One subsystem of SRR9275024.asm1 (Gibbons-Lab/2021_microbiome_course_data), a genome-scale metabolic model of an organism or community that the file does not name: 44 reactions and 35 genes.
The model file names no subsystems; reactions are grouped by the subsystem or pathway that their identifiers have in BiGG, VMH, KEGG or MetaCyc, so a group may be only a fragment of its pathway.

reaction | equation | compartment | EC | gene rule | PMID
Copper (Cu+2) ABC transporter (periplasm) | ATP [cytosol] + Copper [cytosol] + H2O [cytosol] => ADP [cytosol] + Copper [periplasm] + H+ [cytosol] + Phosphate [cytosol] | several | 3.6.3.4 | k141_31_60 or k141_7_2 | -
Iron (II) transport via ABC system (periplasm) | ATP [cytosol] + Fe2+ [periplasm] + H2O [cytosol] => ADP [cytosol] + Fe2+ [cytosol] + H+ [cytosol] + Phosphate [cytosol] | several | - | k141_13_51 or k141_71_39 | -
Iron (II) transport in via proton symport (periplasm) | Fe2+ [periplasm] + H+ [periplasm] => Fe2+ [cytosol] + H+ [cytosol] | several | - | k141_72_16 | -
Iron transport from ferric-dicitrate via ABC system (periplasm) | ATP [cytosol] + Fe(III)dicitrate [periplasm] + H2O [cytosol] => ADP [cytosol] + 2 Citrate [cytosol] + Iron (Fe3+) [cytosol] + H+ [cytosol] + Phosphate [cytosol] | several | - | k141_14_42 or k141_25_27 | -
Iron (III) transport via ABC system (periplasm to cytoplasm) | ATP [cytosol] + Iron (Fe3+) [periplasm] + H2O [cytosol] => ADP [cytosol] + Iron (Fe3+) [cytosol] + H+ [cytosol] + Phosphate [cytosol] | several | 3.6.3.30 | k141_31_13 | -
Fe-enterobactin transport via ABC system (periplasm) | ATP [cytosol] + Fe-enterobactin [periplasm] + H2O [cytosol] => ADP [cytosol] + Fe-enterobactin [cytosol] + H+ [cytosol] + Phosphate [cytosol] | several | 3.6.3.34 | - | -
Fe-enterobactin reduction (Fe(III)-unloading) | FADH2 + 2 Fe-enterobactin => 2 Enterochelin + FAD + 2 Fe2+ + 2 H+ | cytosol | - | - | -
Enterochelin transport (secretion periplasm) | Enterochelin [periplasm] + H+ [periplasm] => Enterochelin [extracellular space] + H+ [cytosol] | several | - | - | -
Hydrogen sulfide oxidation | Hydrogen sulfide + 2 O2 => 2 H+ + Sulfate | cytosol | - | none (spontaneous) | -
Mercury (Hg+2) ABC transporter (periplasm) | ATP [cytosol] + H2O [cytosol] + Mercury charged 2 [cytosol] => ADP [cytosol] + H+ [cytosol] + Mercury charged 2 [periplasm] + Phosphate [cytosol] | several | - | k141_7_2 | -
Potassium transport in via proton symport (periplasm) | H+ [periplasm] + Potassium [periplasm] => H+ [cytosol] + Potassium [cytosol] | several | - | k141_2_15 | -
Magnesium (Mg+2) ABC transporter (ubtake, periplasm) | ATP [cytosol] + H2O [cytosol] + Magnesium [periplasm] => ADP [cytosol] + H+ [cytosol] + Magnesium [cytosol] + Phosphate [cytosol] | several | 3.6.3.2 | k141_56_27 or k141_65_40 | -
Sodium proton antiporter (H:NA is 2) (periplasm) | 2 H+ [periplasm] + Sodium [cytosol] => 2 H+ [cytosol] + Sodium [periplasm] | several | - | k141_71_23 | -
Ammonia reversible transport (periplasm) | Ammonium [periplasm] <=> Ammonium [cytosol] | several | - | k141_49_104 (can also be spontaneous) | -
O2 transport via diffusion (periplasm) | O2 [periplasm] <=> O2 [cytosol] | several | - | none (spontaneous) | -
Phosphate reversible transport via symport (periplasm) | H+ [periplasm] + Phosphate [periplasm] => H+ [cytosol] + Phosphate [cytosol] | several | - | k141_25_214 | -
Phosphate transport via ABC system (uptake, periplasm) | ATP [cytosol] + H2O [cytosol] + Phosphate [periplasm] => ADP [cytosol] + H+ [cytosol] + 2 Phosphate [cytosol] | several | 3.6.3.27 | (k141_50_29 and k141_50_31) or (k141_50_29 and k141_50_30 and k141_50_31) or (k141_50_29 and k141_50_30 and k141_50_31 and k141_50_32) | -
Salmochelin S4 Fe III transport via ABC system periplasm | ATP [cytosol] + H2O [cytosol] + Salmochelin-S4-Fe-III [periplasm] => ADP [cytosol] + H+ [cytosol] + Phosphate [cytosol] + Salmochelin-S4-Fe-III [cytosol] | several | - | - | -
Salmochelin S4 Fe III reduction Fe III unloading | FADH2 + 2 Salmochelin-S4-Fe-III => FAD + 2 Fe2+ + 4 H+ + 2 Salmochelin-S4 | cytosol | - | - | -
Salmochelin S4 transport secretion periplasm | H+ [periplasm] + Salmochelin-S4 [periplasm] => H+ [cytosol] + Salmochelin-S4 [extracellular space] | several | - | - | -
Selenite transport via diffusion, cytosol | Selenite [extracellular space] <=> Selenite [cytosol] | several | - | - | -
Selenatenate transport via ABC system (periplasm) | ATP [cytosol] + H2O [cytosol] + Selenate [periplasm] => ADP [cytosol] + H+ [cytosol] + Phosphate [cytosol] + Selenate [cytosol] | several | - | k141_13_51 or k141_31_13 or k141_74_37 or (k141_31_13 and k141_69_10) | -
SELt | Selenate [extracellular space] <=> Selenate [cytosol] | several | - | - | -
Selenate transport via proton symport (periplasm) | 2 H+ [periplasm] + Selenate [periplasm] => 2 H+ [cytosol] + Selenate [cytosol] | several | - | k141_74_37 | -
Selenite ABC transporter (periplasm) | ATP [cytosol] + H2O [cytosol] + Selenite [periplasm] => ADP [cytosol] + H+ [cytosol] + Phosphate [cytosol] + Selenite [cytosol] | several | - | k141_74_37 | -
Selenite transport via proton symport (periplasm) | H+ [periplasm] + Selenite [periplasm] => H+ [cytosol] + Selenite [cytosol] | several | - | k141_74_37 | -
Sulfate transport via ABC system (periplasm) | ATP [cytosol] + H2O [cytosol] + Sulfate [periplasm] => ADP [cytosol] + H+ [cytosol] + Phosphate [cytosol] + Sulfate [cytosol] | several | 3.6.3.25 | k141_31_13 or k141_49_115 or k141_74_37 or (k141_31_13 and k141_69_10) | -
Thiosulfate transport via ABC system (periplasm) | ATP [cytosol] + H2O [cytosol] + Thiosulfate [periplasm] => ADP [cytosol] + H+ [cytosol] + Phosphate [cytosol] + Thiosulfate [cytosol] | several | 3.6.3.25 | k141_31_13 or k141_74_37 or (k141_31_13 and k141_69_10) | -
Cadmium (Cd+2) ABC transporter (periplasm) | ATP [cytosol] + Cadmium [cytosol] + H2O [cytosol] => ADP [cytosol] + Cadmium [periplasm] + H+ [cytosol] + Phosphate [cytosol] | several | 3.6.3.3, 3.6.3.46 | k141_31_60 or k141_7_2 | -
Cadmium (+2) transport in via permease (no H+) | Cadmium [periplasm] => Cadmium [cytosol] | several | - | - | -
Cadmium (Cd+2) transport out via proton antiport (periplasm) | Cadmium [cytosol] + H+ [periplasm] => Cadmium [periplasm] + H+ [cytosol] | several | - | k141_17_54 | -
Chloride transport out via proton antiport (2:1) (periplasm) | 2 Chloride [cytosol] + H+ [periplasm] => 2 Chloride [periplasm] + H+ [cytosol] | several | - | k141_49_8 or k141_71_18 | -
Chloride ion transport in via diffusion (periplasm) | Chloride [periplasm] => Chloride [cytosol] | several | - | k141_49_8 | -
Cobalt (Co+2) ABC transporter (periplasm) | ATP [cytosol] + Co2+ [cytosol] + H2O [cytosol] => ADP [cytosol] + Co2+ [periplasm] + H+ [cytosol] + Phosphate [cytosol] | several | - | k141_7_2 or (k141_50_15 and k141_53_87) | -
Cobalt II transport via ABC system periplasm I | ATP [cytosol] + Co2+ [periplasm] + H2O [cytosol] => ADP [cytosol] + Co2+ [cytosol] + H+ [cytosol] + Phosphate [cytosol] | several | - | k141_53_87 or k141_58_12 or (k141_50_15 and k141_53_87) | -
Cobalt (Co+2) transport out via proton antiport (periplasm) | Co2+ [cytosol] + H+ [periplasm] => Co2+ [periplasm] + H+ [cytosol] | several | - | k141_17_54 | -
Manganese (Mn+2) transport out via proton antiport (periplasm) | H+ [periplasm] + Manganese [cytosol] => H+ [cytosol] + Manganese [periplasm] | several | - | k141_17_54 | -
Manganese Mn2 transport via ABC system periplasm | ATP [cytosol] + H2O [cytosol] + Manganese [periplasm] => ADP [cytosol] + H+ [cytosol] + Manganese [cytosol] + Phosphate [cytosol] | several | 3.6.3.35 | k141_13_51 or k141_13_9 or (k141_13_50 and k141_13_51) | -
Nickle (Ni+2) ABC transporter (periplasm) | ATP [cytosol] + H2O [cytosol] + Nickel [cytosol] => ADP [cytosol] + H+ [cytosol] + Nickel [periplasm] + Phosphate [cytosol] | several | 3.6.3.24 | k141_74_13 or k141_7_2 | -
Nickel transport via ABC system (uptake, periplasm) | ATP [cytosol] + H2O [cytosol] + Nickel [periplasm] => ADP [cytosol] + H+ [cytosol] + Nickel [cytosol] + Phosphate [cytosol] | several | 3.6.3.24 | k141_53_87 or k141_56_18 or k141_56_27 or (k141_50_15 and k141_53_87) or (k141_56_19 and k141_56_20) or (k141_25_194 and k141_56_19 and k141_56_20) or (k141_25_194 and k141_56_20 and k141_74_11) or (k141_56_19 and k141_56_20 and k141_74_13) | -
Nickle (Ni+2) transport out via proton antiport (periplasm) | H+ [periplasm] + Nickel [cytosol] => H+ [cytosol] + Nickel [periplasm] | several | - | k141_17_54 | -
Zinc (Zn+2) ABC transporter, efflux (periplasm) | ATP [cytosol] + H2O [cytosol] + Zinc [cytosol] => ADP [cytosol] + H+ [cytosol] + Phosphate [cytosol] + Zinc [periplasm] | several | 3.6.3.5 | k141_31_60 or k141_7_2 | -
Zinc (Zn+2) transport via ABC system (periplasm) | ATP [cytosol] + H2O [cytosol] + Zinc [periplasm] => ADP [cytosol] + H+ [cytosol] + Phosphate [cytosol] + Zinc [cytosol] | several | 3.6.3.5 | k141_13_51 or k141_14_42 or k141_25_27 or k141_50_15 or (k141_13_50 and k141_13_51) | -
Zinc (Zn+2) transport out via proton antiport (periplasm) | H+ [periplasm] + Zinc [cytosol] => H+ [cytosol] + Zinc [periplasm] | several | - | k141_17_54 | -

Subsystem: Inorganic Ion Transport and Metabolism